One subsystem of AGORA2 Salmonella enterica subsp enterica serovar Muenchen str 2009K 0951, a genome-scale metabolic model of Salmonella enterica subsp enterica serovar Muenchen str 2009K 0951, version 2.01: 4 reactions and 7 genes.

1. Diphosphomevalonate Decarboxylase, Cytosol
   (R)-5-Diphosphomevalonate + ATP → ADP + CO2 + Isopentenyl diphosphate + phosphate  (cytosol)
   Genes: WP_000137625.1

2. Isopentenyl-Diphosphate D-Isomerase, EC 5.3.3.2
   Isopentenyl diphosphate ⇌ Dimethylallyl diphosphate  (cytosol)
   Genes: WP_021294210.1 or L097_RS05460

3. (2E,6E)-farnesyl-diphosphate diphosphate-lyase(alpha-farnesene-forming)
   Farnesyl diphosphate ⇌ alpha-Farnesene + Diphosphate  (cytosol)
   Genes: L097_RS20130 or WP_000918457.1

4. Mevalonate Kinase (ATP) Cytosol
   ATP + (R)-mevalonate → (R)-5-phosphonatomevalonate(3-) + ADP + H+  (cytosol)
   Genes: WP_001219259.1 or L097_RS01220

Subsystem: Squalene and cholesterol synthesis